# Phenylalanine, tyrosine and tryptophan biosynthesis - Hydrogenophaga sp. RAC07
KEGG pathway hyr00400
Organism: Hydrogenophaga sp. RAC07 (Prokaryotes > Bacteria > Betaproteobacteria > Hydrogenophaga)
Derived from the reference map by orthology, which does not show that the pathway is active here.
Only part of this genome's gene assignments is listed here.
Class: Metabolism > Amino acid metabolism

Shikimate pathway, phosphoenolpyruvate + erythrose-4P => chorismate (module M00022, complete in this genome)
(1) Phosphoenolpyruvate + D-Erythrose 4-phosphate => 2-Dehydro-3-deoxy-D-arabino-heptonate 7-phosphate. Phosphoenolpyruvate + D-Erythrose 4-phosphate + H2O <=> 2-Dehydro-3-deoxy-D-arabino-heptonate 7-phosphate + Orthophosphate (R01826, EC 2.5.1.54). Catalysed by 3-deoxy-7-phosphoheptulonate synthase: BSY239_3546, BSY239_4073.
(2) 2-Dehydro-3-deoxy-D-arabino-heptonate 7-phosphate => 3-Dehydroquinate. 2-Dehydro-3-deoxy-D-arabino-heptonate 7-phosphate <=> 3-Dehydroquinate + Orthophosphate (R03083, EC 4.2.3.4). Catalysed by 3-dehydroquinate synthase: aroB (BSY239_3101).
(3) 3-Dehydroquinate <=> 3-Dehydroshikimate. 3-Dehydroquinate <=> 3-Dehydroshikimate + H2O (R03084, EC 4.2.1.10). Catalysed by 3-dehydroquinate dehydratase II: aroQ (BSY239_1160), aroQ (BSY239_1166), BSY239_1319.
(4) 3-Dehydroshikimate <=> Shikimate. Shikimate + NADP+ <=> 3-Dehydroshikimate + NADPH + H+ (R02413, EC 1.1.1.25). Catalysed by shikimate dehydrogenase: aroE (BSY239_1167).
(5) Shikimate => Shikimate 3-phosphate. ATP + Shikimate <=> ADP + Shikimate 3-phosphate (R02412, EC 2.7.1.71). Catalysed by shikimate kinase: BSY239_3102.
(6) Shikimate 3-phosphate <=> 5-O-(1-Carboxyvinyl)-3-phosphoshikimate. Phosphoenolpyruvate + Shikimate 3-phosphate <=> Orthophosphate + 5-O-(1-Carboxyvinyl)-3-phosphoshikimate (R03460, EC 2.5.1.19). Catalysed by 3-phosphoshikimate 1-carboxyvinyltransferase: aroA (BSY239_1118).
(7) 5-O-(1-Carboxyvinyl)-3-phosphoshikimate => Chorismate. 5-O-(1-Carboxyvinyl)-3-phosphoshikimate <=> Chorismate + Orthophosphate (R01714, EC 4.2.3.5). Catalysed by chorismate synthase: aroC (BSY239_1153).

Tryptophan biosynthesis, chorismate => tryptophan (module M00023, complete in this genome)
(1) Chorismate => Anthranilate. Chorismate + Ammonia <=> Anthranilate + Pyruvate + H2O (R00985, EC 4.1.3.27). Catalysed by anthranilate synthase component I: trpE (BSY239_3717); anthranilate synthase component II: BSY239_3716. Alternatively: Chorismate + L-Glutamine <=> Anthranilate + Pyruvate + L-Glutamate (R00986, EC 4.1.3.27). Catalysed by anthranilate synthase component I: trpE; anthranilate synthase component II: BSY239_3716.
(2) Anthranilate <=> N-(5-Phospho-D-ribosyl)anthranilate. N-(5-Phospho-D-ribosyl)anthranilate + Diphosphate <=> Anthranilate + 5-Phospho-alpha-D-ribose 1-diphosphate (R01073, EC 2.4.2.18). Catalysed by anthranilate phosphoribosyltransferase: trpD (BSY239_3713).
(3) N-(5-Phospho-D-ribosyl)anthranilate <=> 1-(2-Carboxyphenylamino)-1-deoxy-D-ribulose 5-phosphate (R03509, EC 5.3.1.24). Catalysed by phosphoribosylanthranilate isomerase: BSY239_2504.
(4) 1-(2-Carboxyphenylamino)-1-deoxy-D-ribulose 5-phosphate <=> Indoleglycerol phosphate. 1-(2-Carboxyphenylamino)-1-deoxy-D-ribulose 5-phosphate <=> Indoleglycerol phosphate + CO2 + H2O (R03508, EC 4.1.1.48). Catalysed by indole-3-glycerol phosphate synthase: BSY239_3712.
(5) Indoleglycerol phosphate <=> L-Tryptophan. L-Serine + Indoleglycerol phosphate <=> L-Tryptophan + D-Glyceraldehyde 3-phosphate + H2O (R02722, EC 4.2.1.20). Catalysed by tryptophan synthase alpha chain: trpA (BSY239_2506); tryptophan synthase beta chain: trpB (BSY239_2505).

Phenylalanine biosynthesis, chorismate => phenylpyruvate => phenylalanine (module M00024, complete in this genome)
(1) Chorismate <=> Prephenate (R01715, EC 5.4.99.5). Catalysed by chorismate mutase / prephenate dehydratase: pheA (BSY239_1120).
(2) Prephenate => Phenylpyruvate. Prephenate <=> Phenylpyruvate + H2O + CO2 (R01373, EC 4.2.1.51). Catalysed by chorismate mutase / prephenate dehydratase: pheA.
(3) Phenylpyruvate <=> L-Phenylalanine. L-Phenylalanine + 2-Oxoglutarate <=> Phenylpyruvate + L-Glutamate (R00694, EC 2.6.1.57, 2.6.1.9). Catalysed by histidinol-phosphate aminotransferase: BSY239_2009, hisC (BSY239_3083); aromatic-amino-acid transaminase: BSY239_1505.

Tyrosine biosynthesis, chorismate => HPP => tyrosine (module M00025, complete in this genome)
(1) Chorismate <=> Prephenate. Reaction R01715 (pheA), as in step 1 of module M00024.
(2) Prephenate <=> 3-(4-Hydroxyphenyl)pyruvate. Prephenate + NAD+ <=> 3-(4-Hydroxyphenyl)pyruvate + CO2 + NADH + H+ (R01728, EC 1.3.1.12). Catalysed by prephenate dehydrogenase: BSY239_1119.
(3) 3-(4-Hydroxyphenyl)pyruvate <=> L-Tyrosine. L-Tyrosine + 2-Oxoglutarate <=> 3-(4-Hydroxyphenyl)pyruvate + L-Glutamate (R00734, EC 2.6.1.57, 2.6.1.9). Catalysed by histidinol-phosphate aminotransferase: BSY239_2009, hisC; aromatic-amino-acid transaminase: BSY239_1505.

Further reactions
* Prephenate => L-Arogenate. Oxaloacetate + L-Arogenate <=> L-Aspartate + Prephenate (R01731, EC 2.6.1.57). Catalysed by aromatic-amino-acid transaminase: BSY239_1505.
* L-Arogenate => L-Phenylalanine. L-Arogenate <=> L-Phenylalanine + H2O + CO2 (R00691, EC 4.2.1.51). Catalysed by chorismate mutase / prephenate dehydratase: pheA.
* Chorismate => 3-Hydroxybenzoate. Chorismate <=> 3-Hydroxybenzoate + Pyruvate (R10597, EC 4.1.3.45). Catalysed by chorismate lyase / 3-hydroxybenzoate synthase: BSY239_3763.
* Indoleglycerol phosphate <=> Indole. Indoleglycerol phosphate <=> Indole + D-Glyceraldehyde 3-phosphate (R02340, EC 4.2.1.20). Catalysed by tryptophan synthase alpha chain: trpA; tryptophan synthase beta chain: trpB.
* Indole => L-Tryptophan. L-Serine + Indole <=> L-Tryptophan + H2O (R00674, EC 4.2.1.20). Catalysed by tryptophan synthase alpha chain: trpA; tryptophan synthase beta chain: trpB.
* L-Phenylalanine => L-Tyrosine. Tetrahydrobiopterin + L-Phenylalanine + Oxygen <=> Dihydrobiopterin + L-Tyrosine + H2O (R01795, EC 1.14.16.1). Catalysed by phenylalanine-4-hydroxylase: phhA (BSY239_3652).

Modules complete in this genome
* Shikimate pathway, phosphoenolpyruvate + erythrose-4P => chorismate (M00022)
* Tryptophan biosynthesis, chorismate => tryptophan (M00023)
* Phenylalanine biosynthesis, chorismate => phenylpyruvate => phenylalanine (M00024)
* Tyrosine biosynthesis, chorismate => HPP => tyrosine (M00025)
